Biosynthesis of amino acids - Syntrophobacter fumaroxidans
KEGG pathway sfu01230
Organism: Syntrophobacter fumaroxidans (Prokaryotes > Bacteria > Thermodesulfobacteriota > Syntrophobacter)
Projected from a reference pathway through KEGG orthologs, so not all of it need apply to this organism.
Class: Pathway map

This map presents a modular architecture of the biosynthesis pathways of twenty amino acids, which may be viewed as consisting of the core part and its extensions. The core part is the KEGG module for conversion of three-carbon compounds from glyceraldehyde-3P to pyruvate, together with the pathways around serine and glycine. This KEGG module is the most conserved one in the KEGG MODULE database and is found in almost all the completely sequenced genomes. The extensions are the pathways containing the reaction modules RM001, RM033, RM032, and RM002 for biosynthesis of branched-chain amino acids (left) and basic amino acids (bottom), and the pathways for biosynthesis of histidine and aromatic amino acids (top right). It is interesting to note that the so-called essential amino acids that cannot be synthesized in human and other organisms generally appear in these extensions. Furthermore, the bottom extension of basic amino acids appears to be most divergent containing multiple pathways for lysine biosynthesis and multiple gene sets for arginine biosynthesis.

Valine/isoleucine biosynthesis, pyruvate => valine / 2-oxobutanoate => isoleucine (module M00019, complete in this genome):
1. Pyruvate => (S)-2-Acetolactate. (S)-2-Acetolactate + CO2 <=> 2 Pyruvate (R00226, EC 2.2.1.6). Catalysed by acetolactate synthase I/II/III large subunit: Sfum_2981, Sfum_2982, Sfum_3023, Sfum_3024; acetolactate synthase I/III small subunit: Sfum_2980, Sfum_2983, Sfum_3022, Sfum_3025.
2. (S)-2-Acetolactate <=> 3-Hydroxy-3-methyl-2-oxobutanoic acid (R05071, EC 1.1.1.86). Catalysed by ketol-acid reductoisomerase: Sfum_2984, Sfum_3026.
3. 3-Hydroxy-3-methyl-2-oxobutanoic acid => (R)-2,3-Dihydroxy-3-methylbutanoate. (R)-2,3-Dihydroxy-3-methylbutanoate + NADP+ <=> 3-Hydroxy-3-methyl-2-oxobutanoic acid + NADPH + H+ (R04440, EC 1.1.1.86). Catalysed by ketol-acid reductoisomerase: Sfum_2984, Sfum_3026.
  Alternative to steps 2-3: (S)-2-Acetolactate => (R)-2,3-Dihydroxy-3-methylbutanoate. (R)-2,3-Dihydroxy-3-methylbutanoate + NADP+ <=> (S)-2-Acetolactate + NADPH + H+ (R04439, EC 1.1.1.86). Catalysed by ketol-acid reductoisomerase: Sfum_2984, Sfum_3026.
4. (R)-2,3-Dihydroxy-3-methylbutanoate => 3-Methyl-2-oxobutanoic acid. (R)-2,3-Dihydroxy-3-methylbutanoate <=> 3-Methyl-2-oxobutanoic acid + H2O (R04441, EC 4.2.1.9). Catalysed by dihydroxy-acid dehydratase: Sfum_0356.
5. 3-Methyl-2-oxobutanoic acid <=> L-Valine. L-Valine + 2-Oxoglutarate <=> 3-Methyl-2-oxobutanoic acid + L-Glutamate (R01214, EC 2.6.1.42). Catalysed by branched-chain amino acid aminotransferase: Sfum_3098, Sfum_3708.
6. New starting compound: 2-Oxobutanoate => (S)-2-Aceto-2-hydroxybutanoate. Pyruvate + 2-Oxobutanoate <=> (S)-2-Aceto-2-hydroxybutanoate + CO2 (R08648, EC 2.2.1.6). Catalysed by acetolactate synthase I/II/III large subunit: Sfum_2981, Sfum_2982, Sfum_3023, Sfum_3024; acetolactate synthase I/III small subunit: Sfum_2980, Sfum_2983, Sfum_3022, Sfum_3025.
7. (S)-2-Aceto-2-hydroxybutanoate <=> (R)-3-Hydroxy-3-methyl-2-oxopentanoate (R05069, EC 1.1.1.86). Catalysed by ketol-acid reductoisomerase: Sfum_2984, Sfum_3026.
8. (R)-3-Hydroxy-3-methyl-2-oxopentanoate => (R)-2,3-Dihydroxy-3-methylpentanoate. (R)-2,3-Dihydroxy-3-methylpentanoate + NADP+ <=> (R)-3-Hydroxy-3-methyl-2-oxopentanoate + NADPH + H+ (R05068, EC 1.1.1.86). Catalysed by ketol-acid reductoisomerase: Sfum_2984, Sfum_3026.
9. (R)-2,3-Dihydroxy-3-methylpentanoate => (S)-3-Methyl-2-oxopentanoic acid. (R)-2,3-Dihydroxy-3-methylpentanoate <=> (S)-3-Methyl-2-oxopentanoic acid + H2O (R05070, EC 4.2.1.9). Catalysed by dihydroxy-acid dehydratase: Sfum_0356.
10. (S)-3-Methyl-2-oxopentanoic acid <=> L-Isoleucine. L-Isoleucine + 2-Oxoglutarate <=> (S)-3-Methyl-2-oxopentanoic acid + L-Glutamate (R02199, EC 2.6.1.42). Catalysed by branched-chain amino acid aminotransferase: Sfum_3098, Sfum_3708.

Lysine biosynthesis, DAP aminotransferase pathway, aspartate => lysine (module M00527, complete in this genome):
1. L-Aspartate => 4-Phospho-L-aspartate. ATP + L-Aspartate <=> ADP + 4-Phospho-L-aspartate (R00480, EC 2.7.2.4). Catalysed by aspartate kinase: Sfum_2173.
2. 4-Phospho-L-aspartate => L-Aspartate 4-semialdehyde. L-Aspartate 4-semialdehyde + Orthophosphate + NADP+ <=> 4-Phospho-L-aspartate + NADPH + H+ (R02291, EC 1.2.1.11). Catalysed by aspartate-semialdehyde dehydrogenase: Sfum_2990, Sfum_3032.
3. L-Aspartate 4-semialdehyde => (2S,4S)-4-Hydroxy-2,3,4,5-tetrahydrodipicolinate. L-Aspartate 4-semialdehyde + Pyruvate <=> (2S,4S)-4-Hydroxy-2,3,4,5-tetrahydrodipicolinate + H2O (R10147, EC 4.3.3.7). Catalysed by 4-hydroxy-tetrahydrodipicolinate synthase: Sfum_0056.
4. (2S,4S)-4-Hydroxy-2,3,4,5-tetrahydrodipicolinate => 2,3,4,5-Tetrahydrodipicolinate. 2,3,4,5-Tetrahydrodipicolinate + NAD+ + H2O <=> (2S,4S)-4-Hydroxy-2,3,4,5-tetrahydrodipicolinate + NADH + H+ (R04198, EC 1.17.1.8). Catalysed by 4-hydroxy-tetrahydrodipicolinate reductase: Sfum_0055. Alternatively: 2,3,4,5-Tetrahydrodipicolinate + NADP+ + H2O <=> (2S,4S)-4-Hydroxy-2,3,4,5-tetrahydrodipicolinate + NADPH + H+ (R04199, EC 1.17.1.8). Catalysed by 4-hydroxy-tetrahydrodipicolinate reductase: Sfum_0055.
5. 2,3,4,5-Tetrahydrodipicolinate => LL-2,6-Diaminoheptanedioate. LL-2,6-Diaminoheptanedioate + 2-Oxoglutarate <=> 2,3,4,5-Tetrahydrodipicolinate + L-Glutamate + H2O (R07613, EC 2.6.1.83). Catalysed by LL-diaminopimelate aminotransferase: Sfum_0054.
6. LL-2,6-Diaminoheptanedioate <=> meso-2,6-Diaminoheptanedioate (R02735, EC 5.1.1.7). Catalysed by diaminopimelate epimerase: Sfum_0057.
7. meso-2,6-Diaminoheptanedioate => L-Lysine. meso-2,6-Diaminoheptanedioate <=> L-Lysine + CO2 (R00451, EC 4.1.1.20). Catalysed by diaminopimelate decarboxylase: Sfum_0058.

Shikimate pathway, phosphoenolpyruvate + erythrose-4P => chorismate (module M00022, complete in this genome):
1. Phosphoenolpyruvate + D-Erythrose 4-phosphate => 2-Dehydro-3-deoxy-D-arabino-heptonate 7-phosphate. Phosphoenolpyruvate + D-Erythrose 4-phosphate + H2O <=> 2-Dehydro-3-deoxy-D-arabino-heptonate 7-phosphate + Orthophosphate (R01826, EC 2.5.1.54). Catalysed by 3-deoxy-7-phosphoheptulonate synthase: Sfum_1777, Sfum_3724, Sfum_3766.
2. 2-Dehydro-3-deoxy-D-arabino-heptonate 7-phosphate => 3-Dehydroquinate. 2-Dehydro-3-deoxy-D-arabino-heptonate 7-phosphate <=> 3-Dehydroquinate + Orthophosphate (R03083, EC 4.2.3.4). Catalysed by 3-dehydroquinate synthase: Sfum_2494.
3. 3-Dehydroquinate => 3-Dehydroshikimate. 3-Dehydroquinate <=> 3-Dehydroshikimate + H2O (R03084, EC 4.2.1.10). Catalysed by 3-dehydroquinate dehydratase I: Sfum_2722.
4. 3-Dehydroshikimate => Shikimate. Shikimate + NADP+ <=> 3-Dehydroshikimate + NADPH + H+ (R02413, EC 1.1.1.25). Catalysed by shikimate dehydrogenase: Sfum_2721.
5. Shikimate => Shikimate 3-phosphate. ATP + Shikimate <=> ADP + Shikimate 3-phosphate (R02412, EC 2.7.1.71). Catalysed by shikimate kinase: Sfum_1639.
6. Shikimate 3-phosphate => 5-O-(1-Carboxyvinyl)-3-phosphoshikimate. Phosphoenolpyruvate + Shikimate 3-phosphate <=> Orthophosphate + 5-O-(1-Carboxyvinyl)-3-phosphoshikimate (R03460, EC 2.5.1.19). Catalysed by 3-phosphoshikimate 1-carboxyvinyltransferase: Sfum_2720.
7. 5-O-(1-Carboxyvinyl)-3-phosphoshikimate => Chorismate. 5-O-(1-Carboxyvinyl)-3-phosphoshikimate <=> Chorismate + Orthophosphate (R01714, EC 4.2.3.5). Catalysed by chorismate synthase: Sfum_0041.

Tryptophan biosynthesis, chorismate => tryptophan (module M00023, complete in this genome):
1. Chorismate => Anthranilate. Chorismate + Ammonia <=> Anthranilate + Pyruvate + H2O (R00985, EC 4.1.3.27). Catalysed by anthranilate synthase component I: Sfum_1776; anthranilate synthase component II: Sfum_1775. Alternatively: Chorismate + L-Glutamine <=> Anthranilate + Pyruvate + L-Glutamate (R00986, EC 4.1.3.27). Catalysed by anthranilate synthase component I: Sfum_1776; anthranilate synthase component II: Sfum_1775.
2. Anthranilate => N-(5-Phospho-D-ribosyl)anthranilate. N-(5-Phospho-D-ribosyl)anthranilate + Diphosphate <=> Anthranilate + 5-Phospho-alpha-D-ribose 1-diphosphate (R01073, EC 2.4.2.18). Catalysed by anthranilate phosphoribosyltransferase: Sfum_0769, Sfum_1774.
3. N-(5-Phospho-D-ribosyl)anthranilate <=> 1-(2-Carboxyphenylamino)-1-deoxy-D-ribulose 5-phosphate (R03509, EC 5.3.1.24). Catalysed by phosphoribosylanthranilate isomerase: Sfum_1772.
4. 1-(2-Carboxyphenylamino)-1-deoxy-D-ribulose 5-phosphate => Indoleglycerol phosphate. 1-(2-Carboxyphenylamino)-1-deoxy-D-ribulose 5-phosphate <=> Indoleglycerol phosphate + CO2 + H2O (R03508, EC 4.1.1.48). Catalysed by indole-3-glycerol phosphate synthase: Sfum_1773.
5. Indoleglycerol phosphate => L-Tryptophan. L-Serine + Indoleglycerol phosphate <=> L-Tryptophan + D-Glyceraldehyde 3-phosphate + H2O (R02722, EC 4.2.1.20). Catalysed by tryptophan synthase alpha chain: Sfum_1770; tryptophan synthase beta chain: Sfum_1771; tryptophan synthase beta chain: Sfum_2404.

Ornithine biosynthesis, glutamate => ornithine (module M00028, complete in this genome):
1. L-Glutamate => N-Acetyl-L-glutamate. Acetyl-CoA + L-Glutamate <=> CoA + N-Acetyl-L-glutamate (R00259, EC 2.3.1.1). Catalysed by amino-acid N-acetyltransferase: Sfum_1203; glutamate N-acetyltransferase / amino-acid N-acetyltransferase: Sfum_1201.
2. N-Acetyl-L-glutamate => N-Acetyl-L-glutamate 5-phosphate. ATP + N-Acetyl-L-glutamate <=> ADP + N-Acetyl-L-glutamate 5-phosphate (R02649, EC 2.7.2.8). Catalysed by acetylglutamate kinase: Sfum_0064.
3. N-Acetyl-L-glutamate 5-phosphate => N-Acetyl-L-glutamate 5-semialdehyde. N-Acetyl-L-glutamate 5-semialdehyde + Orthophosphate + NADP+ <=> N-Acetyl-L-glutamate 5-phosphate + NADPH + H+ (R03443, EC 1.2.1.38). Catalysed by N-acetyl-gamma-glutamyl-phosphate reductase: Sfum_1667.
4. N-Acetyl-L-glutamate 5-semialdehyde => N-Acetylornithine. N-Acetylornithine + 2-Oxoglutarate <=> N-Acetyl-L-glutamate 5-semialdehyde + L-Glutamate (R02283, EC 2.6.1.11). Catalysed by acetylornithine/N-succinyldiaminopimelate aminotransferase: Sfum_0063.
5. N-Acetylornithine => L-Ornithine. N-Acetylornithine + H2O <=> Acetate + L-Ornithine (R00669, EC 3.5.1.16). Catalysed by acetylornithine deacetylase: Sfum_0989. Alternatively: N-Acetylornithine + L-Glutamate <=> L-Ornithine + N-Acetyl-L-glutamate (R02282, EC 2.3.1.35). Catalysed by glutamate N-acetyltransferase / amino-acid N-acetyltransferase: Sfum_1201.

Glycolysis, core module involving three-carbon compounds (module M00002, complete in this genome):
1. Glycerone phosphate <=> D-Glyceraldehyde 3-phosphate. D-Glyceraldehyde 3-phosphate <=> Glycerone phosphate (R01015, EC 5.3.1.1). Catalysed by triosephosphate isomerase (TIM): Sfum_2059.
2. D-Glyceraldehyde 3-phosphate <=> 3-Phospho-D-glyceroyl phosphate. D-Glyceraldehyde 3-phosphate + Orthophosphate + NAD+ <=> 3-Phospho-D-glyceroyl phosphate + NADH + H+ (R01061, EC 1.2.1.12). Catalysed by glyceraldehyde 3-phosphate dehydrogenase (phosphorylating): Sfum_1468, Sfum_2061, Sfum_2062.
3. 3-Phospho-D-glyceroyl phosphate <=> 3-Phospho-D-glycerate. ATP + 3-Phospho-D-glycerate <=> ADP + 3-Phospho-D-glyceroyl phosphate (R01512, EC 2.7.2.3). Catalysed by phosphoglycerate kinase: Sfum_2060.
4. 3-Phospho-D-glycerate <=> 2-Phospho-D-glycerate. 2-Phospho-D-glycerate <=> 3-Phospho-D-glycerate (R01518, EC 5.4.2.11, 5.4.2.12). Catalysed by 2,3-bisphosphoglycerate-dependent phosphoglycerate mutase: Sfum_1477; 2,3-bisphosphoglycerate-independent phosphoglycerate mutase: Sfum_2410; 2,3-bisphosphoglycerate-independent phosphoglycerate mutase: Sfum_1217.
5. 2-Phospho-D-glycerate <=> Phosphoenolpyruvate. 2-Phospho-D-glycerate <=> Phosphoenolpyruvate + H2O (R00658, EC 4.2.1.11). Catalysed by enolase 1/2/3: Sfum_0078.
6. Phosphoenolpyruvate => Pyruvate. ATP + Pyruvate <=> ADP + Phosphoenolpyruvate (R00200, EC 2.7.1.40). Catalysed by pyruvate kinase: Sfum_1475, Sfum_2959.

Pentose phosphate pathway, non-oxidative phase, fructose-6P => ribose-5P (module M00007, complete in this genome):
1. D-Fructose 6-phosphate + D-Glyceraldehyde 3-phosphate <=> D-Erythrose 4-phosphate + D-Xylulose 5-phosphate (R01067, EC 2.2.1.1). Catalysed by transketolase: Sfum_1302.
2. D-Erythrose 4-phosphate + D-Fructose 6-phosphate <=> Sedoheptulose 7-phosphate + D-Glyceraldehyde 3-phosphate. Sedoheptulose 7-phosphate + D-Glyceraldehyde 3-phosphate <=> D-Erythrose 4-phosphate + D-Fructose 6-phosphate (R08575, EC 2.2.1.2). Catalysed by transaldolase: Sfum_0051.
3. Sedoheptulose 7-phosphate + D-Glyceraldehyde 3-phosphate <=> D-Ribose 5-phosphate + D-Xylulose 5-phosphate (R01641, EC 2.2.1.1). Catalysed by transketolase: Sfum_1302.
4. D-Xylulose 5-phosphate <=> D-Ribulose 5-phosphate. D-Ribulose 5-phosphate <=> D-Xylulose 5-phosphate (R01529, EC 5.1.3.1). Catalysed by ribulose-phosphate 3-epimerase: Sfum_1951.
5. D-Ribulose 5-phosphate <=> D-Ribose 5-phosphate. D-Ribose 5-phosphate <=> D-Ribulose 5-phosphate (R01056, EC 5.3.1.6). Catalysed by ribose 5-phosphate isomerase B: Sfum_0934, Sfum_1376.

Citrate cycle, first carbon oxidation, oxaloacetate => 2-oxoglutarate (module M00010, complete in this genome):
1. Oxaloacetate + Acetyl-CoA => Citrate. Citrate + CoA <=> Acetyl-CoA + H2O + Oxaloacetate (R00351, EC 2.3.3.1, 2.3.3.3, 2.3.3.5). Catalysed by citrate synthase: Sfum_1533, Sfum_2105; citrate (Re)-synthase: Sfum_1009, Sfum_3301.
2. Citrate => Isocitrate. Citrate <=> cis-Aconitate + H2O (R01325, EC 4.2.1.3). Catalysed by aconitate hydratase: Sfum_2106. Then: Isocitrate <=> cis-Aconitate + H2O (R01900, EC 4.2.1.3). Catalysed by aconitate hydratase: Sfum_2106. Alternatively: Citrate <=> Isocitrate (R01324, EC 4.2.1.3). Catalysed by aconitate hydratase: Sfum_2106.
3. Isocitrate => 2-Oxoglutarate. Isocitrate + NADP+ <=> Oxalosuccinate + NADPH + H+ (R01899, EC 1.1.1.42). Catalysed by isocitrate dehydrogenase: Sfum_3896. Then: Oxalosuccinate <=> 2-Oxoglutarate + CO2 (R00268, EC 1.1.1.42). Catalysed by isocitrate dehydrogenase: Sfum_3896. Alternatively: Isocitrate + NADP+ <=> 2-Oxoglutarate + CO2 + NADPH + H+ (R00267, EC 1.1.1.42). Catalysed by isocitrate dehydrogenase: Sfum_3896.

Proline biosynthesis, glutamate => proline (module M00015, complete in this genome):
1. L-Glutamate => L-Glutamyl 5-phosphate. ATP + L-Glutamate <=> ADP + L-Glutamyl 5-phosphate (R00239, EC 2.7.2.11). Catalysed by glutamate 5-kinase: Sfum_3643.
2. L-Glutamyl 5-phosphate => L-Glutamate 5-semialdehyde. L-Glutamate 5-semialdehyde + Orthophosphate + NADP+ <=> L-Glutamyl 5-phosphate + NADPH + H+ (R03313, EC 1.2.1.41). Catalysed by glutamate-5-semialdehyde dehydrogenase: Sfum_3644.
3. L-Glutamate 5-semialdehyde => (S)-1-Pyrroline-5-carboxylate. L-Glutamate 5-semialdehyde <=> (S)-1-Pyrroline-5-carboxylate + H2O (R03314). Non-enzymatic.
4. (S)-1-Pyrroline-5-carboxylate => L-Proline. L-Proline + NADP+ <=> (S)-1-Pyrroline-5-carboxylate + NADPH + H+ (R01251, EC 1.5.1.2). Catalysed by pyrroline-5-carboxylate reductase: Sfum_0197.

Arginine biosynthesis, ornithine => arginine (module M00844, complete in this genome):
1. Carbamoyl phosphate + L-Ornithine => L-Citrulline. Carbamoyl phosphate + L-Ornithine <=> Orthophosphate + L-Citrulline (R01398, EC 2.1.3.3). Catalysed by ornithine carbamoyltransferase: Sfum_0062.
2. L-Citrulline + L-Aspartate => N-(L-Arginino)succinate. ATP + L-Citrulline + L-Aspartate <=> AMP + Diphosphate + N-(L-Arginino)succinate (R01954, EC 6.3.4.5). Catalysed by argininosuccinate synthase: Sfum_0061.
3. N-(L-Arginino)succinate => L-Arginine + Fumarate. N-(L-Arginino)succinate <=> Fumarate + L-Arginine (R01086, EC 4.3.2.1). Catalysed by argininosuccinate lyase: Sfum_0060.

Cysteine biosynthesis, serine => cysteine (module M00021, complete in this genome):
1. L-Serine => O-Acetyl-L-serine. L-Serine + Acetyl-CoA <=> O-Acetyl-L-serine + CoA (R00586, EC 2.3.1.30). Catalysed by serine O-acetyltransferase: Sfum_2682.
2. O-Acetyl-L-serine + Hydrogen sulfide => L-Cysteine. O-Acetyl-L-serine + Hydrogen sulfide <=> L-Cysteine + Acetate (R00897, EC 2.5.1.47). Catalysed by cysteine synthase: Sfum_2681.

Histidine biosynthesis, PRPP => histidine (module M00026, partly present):
1. 5-Phospho-alpha-D-ribose 1-diphosphate => 1-(5-Phospho-D-ribosyl)-ATP. 1-(5-Phospho-D-ribosyl)-ATP + Diphosphate <=> ATP + 5-Phospho-alpha-D-ribose 1-diphosphate (R01071, EC 2.4.2.17). Catalysed by ATP phosphoribosyltransferase: Sfum_4055.
2. 1-(5-Phospho-D-ribosyl)-ATP => Phosphoribosyl-AMP. Reaction R04035. No gene is listed for this step.
3. Phosphoribosyl-AMP => 5-(5-Phospho-D-ribosylaminoformimino)-1-(5-phosphoribosyl)-imidazole-4-carboxamide. Phosphoribosyl-AMP + H2O <=> 5-(5-Phospho-D-ribosylaminoformimino)-1-(5-phosphoribosyl)-imidazole-4-carboxamide (R04037, EC 3.5.4.19). Catalysed by phosphoribosyl-AMP cyclohydrolase: Sfum_4056.
4. 5-(5-Phospho-D-ribosylaminoformimino)-1-(5-phosphoribosyl)-imidazole-4-carboxamide <=> N-(5'-Phospho-D-1'-ribulosylformimino)-5-amino-1-(5''-phospho-D-ribosyl)-4-imidazolecarboxamide (R04640, EC 5.3.1.16). Catalysed by phosphoribosylformimino-5-aminoimidazole carboxamide ribotide isomerase: Sfum_1215.
5. N-(5'-Phospho-D-1'-ribulosylformimino)-5-amino-1-(5''-phospho-D-ribosyl)-4-imidazolecarboxamide => D-erythro-1-(Imidazol-4-yl)glycerol 3-phosphate. N-(5'-Phospho-D-1'-ribulosylformimino)-5-amino-1-(5''-phospho-D-ribosyl)-4-imidazolecarboxamide + L-Glutamine <=> D-erythro-1-(Imidazol-4-yl)glycerol 3-phosphate + 1-(5'-Phosphoribosyl)-5-amino-4-imidazolecarboxamide + L-Glutamate (R04558, EC 4.3.2.10). Catalysed by imidazole glycerol-phosphate synthase subunit HisF: Sfum_0483, Sfum_3692; imidazole glycerol-phosphate synthase subunit HisH: Sfum_0484.
6. D-erythro-1-(Imidazol-4-yl)glycerol 3-phosphate => 3-(Imidazol-4-yl)-2-oxopropyl phosphate. D-erythro-1-(Imidazol-4-yl)glycerol 3-phosphate <=> 3-(Imidazol-4-yl)-2-oxopropyl phosphate + H2O (R03457, EC 4.2.1.19). Catalysed by imidazoleglycerol-phosphate dehydratase: Sfum_4004.
7. 3-(Imidazol-4-yl)-2-oxopropyl phosphate => L-Histidinol phosphate. L-Histidinol phosphate + 2-Oxoglutarate <=> 3-(Imidazol-4-yl)-2-oxopropyl phosphate + L-Glutamate (R03243, EC 2.6.1.9). Catalysed by histidinol-phosphate aminotransferase: Sfum_2015, Sfum_2116.
8. L-Histidinol phosphate => L-Histidinol. Reaction R03013. No gene is listed for this step.
9. L-Histidinol => L-Histidinal. L-Histidinol + NAD+ <=> L-Histidinal + NADH + H+ (R03012, EC 1.1.1.23). Catalysed by histidinol dehydrogenase: Sfum_3299.
10. L-Histidinal => L-Histidine. L-Histidinal + H2O + NAD+ <=> L-Histidine + NADH + H+ (R01163, EC 1.1.1.23). Catalysed by histidinol dehydrogenase: Sfum_3299.

Threonine biosynthesis, aspartate => homoserine => threonine (module M00018, partly present):
1. L-Aspartate => 4-Phospho-L-aspartate. Reaction R00480 (Sfum_2173), as in step 1 of module M00527.
2. 4-Phospho-L-aspartate => L-Aspartate 4-semialdehyde. Reaction R02291 (Sfum_2990, Sfum_3032), as in step 2 of module M00527.
3. L-Aspartate 4-semialdehyde => L-Homoserine. L-Homoserine + NAD+ <=> L-Aspartate 4-semialdehyde + NADH + H+ (R01773, EC 1.1.1.3). Catalysed by homoserine dehydrogenase: Sfum_1218. Alternatively: L-Homoserine + NADP+ <=> L-Aspartate 4-semialdehyde + NADPH + H+ (R01775, EC 1.1.1.3). Catalysed by homoserine dehydrogenase: Sfum_1218.
4. L-Homoserine => O-Phospho-L-homoserine. Reaction R01771. No gene is listed for this step.
5. O-Phospho-L-homoserine => L-Threonine. O-Phospho-L-homoserine + H2O <=> L-Threonine + Orthophosphate (R01466, EC 4.2.3.1). Catalysed by threonine synthase: Sfum_1930.

Isoleucine biosynthesis, pyruvate => 2-oxobutanoate (module M00535, partly present):
1. Pyruvate => (R)-2-Methylmalate. Reaction R07399. No gene is listed for this step.
2. (R)-2-Methylmalate => 2-Methylmaleate. (R)-2-Methylmalate <=> 2-Methylmaleate + H2O (R03896, EC 4.2.1.35). Catalysed by 3-isopropylmalate/(R)-2-methylmalate dehydratase large subunit: Sfum_2987, Sfum_3029; 3-isopropylmalate/(R)-2-methylmalate dehydratase small subunit: Sfum_2988, Sfum_3030.
3. 2-Methylmaleate => D-erythro-3-Methylmalate. 2-Methylmaleate + H2O <=> D-erythro-3-Methylmalate (R03898, EC 4.2.1.35). Catalysed by 3-isopropylmalate/(R)-2-methylmalate dehydratase large subunit: Sfum_2987, Sfum_3029; 3-isopropylmalate/(R)-2-methylmalate dehydratase small subunit: Sfum_2988, Sfum_3030.
4. D-erythro-3-Methylmalate => 2-Oxobutanoate. 2-Oxobutanoate + CO2 + NADH + H+ <=> D-erythro-3-Methylmalate + NAD+ (R00994, EC 1.1.1.85). Catalysed by 3-isopropylmalate dehydrogenase: Sfum_2989, Sfum_3031.

Serine biosynthesis, glycerate-3P => serine (module M00020, partly present):
1. 3-Phospho-D-glycerate <=> 3-Phosphonooxypyruvate. 3-Phospho-D-glycerate + NAD+ <=> 3-Phosphonooxypyruvate + NADH + H+ (R01513, EC 1.1.1.95). Catalysed by D-3-phosphoglycerate dehydrogenase / 2-oxoglutarate reductase: Sfum_3136, Sfum_3649.
2. 3-Phosphonooxypyruvate <=> O-Phospho-L-serine. O-Phospho-L-serine + 2-Oxoglutarate <=> 3-Phosphonooxypyruvate + L-Glutamate (R04173, EC 2.6.1.52). Catalysed by phosphoserine aminotransferase: Sfum_2083.
3. O-Phospho-L-serine => L-Serine. Reaction R00582. No gene is listed for this step.

Formaldehyde assimilation, ribulose monophosphate pathway (module M00345, partly present):
1. D-Ribulose 5-phosphate + Formaldehyde <=> D-arabino-Hex-3-ulose 6-phosphate. Reaction R05338. No gene is listed for this step.
2. D-arabino-Hex-3-ulose 6-phosphate <=> D-Fructose 6-phosphate. Reaction R05339. No gene is listed for this step.
3. D-Fructose 6-phosphate <=> D-Fructose 1,6-bisphosphate. ATP + D-Fructose 6-phosphate <=> ADP + D-Fructose 1,6-bisphosphate (R00756, EC 2.7.1.11). Catalysed by 6-phosphofructokinase 1: Sfum_2958; ATP-dependent phosphofructokinase / diphosphate-dependent phosphofructokinase: Sfum_3671.
4. D-Fructose 1,6-bisphosphate <=> D-Glyceraldehyde 3-phosphate. D-Fructose 1,6-bisphosphate <=> Glycerone phosphate + D-Glyceraldehyde 3-phosphate (R01068, EC 4.1.2.13). Catalysed by fructose-bisphosphate aldolase, class II: Sfum_1469, Sfum_2461; fructose-bisphosphate aldolase, class I: Sfum_3085.

Further reactions:
  N-Succinyl-2-L-amino-6-oxoheptanedioate => N-Succinyl-LL-2,6-diaminoheptanedioate. N-Succinyl-LL-2,6-diaminoheptanedioate + 2-Oxoglutarate <=> N-Succinyl-2-L-amino-6-oxoheptanedioate + L-Glutamate (R04475, EC 2.6.1.17). Catalysed by acetylornithine/N-succinyldiaminopimelate aminotransferase: Sfum_0063.
  N-Acetyl-L-citrulline => L-Citrulline. N-Acetyl-L-citrulline + H2O <=> Acetate + L-Citrulline (R09107, EC 3.5.1.16). Catalysed by acetylornithine deacetylase: Sfum_0989.
  L-Threonine => 2-Oxobutanoate. L-Threonine <=> 2-Oxobutanoate + Ammonia (R00996, EC 4.3.1.19). Catalysed by threonine dehydratase: Sfum_0736.
  L-Methionine => S-Adenosyl-L-methionine. Orthophosphate + Diphosphate + S-Adenosyl-L-methionine <=> ATP + L-Methionine + H2O (R00177, EC 2.5.1.6). Catalysed by S-adenosylmethionine synthetase: Sfum_0367.
  S-Adenosyl-L-homocysteine => S-Ribosyl-L-homocysteine. S-Adenosyl-L-homocysteine + H2O <=> S-Ribosyl-L-homocysteine + Adenine (R00194, EC 3.2.2.9). Catalysed by adenosylhomocysteine nucleosidase: Sfum_0867.
  Chorismate <=> Prephenate (R01715, EC 5.4.99.5). Catalysed by chorismate mutase / prephenate dehydratase: Sfum_2723.
  Prephenate => Phenylpyruvate. Prephenate <=> Phenylpyruvate + H2O + CO2 (R01373, EC 4.2.1.51). Catalysed by chorismate mutase / prephenate dehydratase: Sfum_2723.
  Phenylpyruvate => L-Phenylalanine. L-Phenylalanine + 2-Oxoglutarate <=> Phenylpyruvate + L-Glutamate (R00694, EC 2.6.1.1, 2.6.1.9). Catalysed by aspartate aminotransferase: Sfum_1665; histidinol-phosphate aminotransferase: Sfum_2015, Sfum_2116; aspartate aminotransferase: Sfum_1171.
  3-(4-Hydroxyphenyl)pyruvate => L-Tyrosine. L-Tyrosine + 2-Oxoglutarate <=> 3-(4-Hydroxyphenyl)pyruvate + L-Glutamate (R00734, EC 2.6.1.1, 2.6.1.9). Catalysed by aspartate aminotransferase: Sfum_1665; histidinol-phosphate aminotransferase: Sfum_2015, Sfum_2116; aspartate aminotransferase: Sfum_1171.
  L-Arogenate => L-Phenylalanine. L-Arogenate <=> L-Phenylalanine + H2O + CO2 (R00691, EC 4.2.1.51). Catalysed by chorismate mutase / prephenate dehydratase: Sfum_2723.
  D-Ribose 5-phosphate => 5-Phospho-alpha-D-ribose 1-diphosphate. ATP + D-Ribose 5-phosphate <=> AMP + 5-Phospho-alpha-D-ribose 1-diphosphate (R01049, EC 2.7.6.1). Catalysed by ribose-phosphate pyrophosphokinase: Sfum_1208, Sfum_3652.
  Pyruvate => Oxaloacetate. ATP + Pyruvate + HCO3- <=> ADP + Orthophosphate + Oxaloacetate (R00344, EC 6.4.1.1). Catalysed by pyruvate carboxylase: Sfum_0677; pyruvate carboxylase subunit A: Sfum_0676; pyruvate carboxylase subunit B: Sfum_0461.
  3-Methyl-2-oxobutanoic acid => alpha-Isopropylmalate. alpha-Isopropylmalate + CoA <=> Acetyl-CoA + 3-Methyl-2-oxobutanoic acid + H2O (R01213, EC 2.3.3.13). Catalysed by 2-isopropylmalate synthase: Sfum_0306, Sfum_2174.
  alpha-Isopropylmalate => (2R,3S)-3-Isopropylmalate. (2R,3S)-3-Isopropylmalate <=> alpha-Isopropylmalate (R10170, EC 4.2.1.33). Catalysed by 3-isopropylmalate/(R)-2-methylmalate dehydratase large subunit: Sfum_2987, Sfum_3029; 3-isopropylmalate/(R)-2-methylmalate dehydratase small subunit: Sfum_2988, Sfum_3030.
  (2R,3S)-3-Isopropylmalate => 4-Methyl-2-oxopentanoate. (2R,3S)-3-Isopropylmalate + NAD+ <=> 4-Methyl-2-oxopentanoate + CO2 + NADH + H+ (R10052, EC 1.1.1.85). Catalysed by 3-isopropylmalate dehydrogenase: Sfum_2989, Sfum_3031.
  L-Aspartate <=> Oxaloacetate. L-Aspartate + 2-Oxoglutarate <=> Oxaloacetate + L-Glutamate (R00355, EC 2.6.1.1). Catalysed by aspartate aminotransferase: Sfum_1665; aspartate aminotransferase: Sfum_1171.
  L-Aspartate => L-Asparagine. ATP + L-Aspartate + L-Glutamine + H2O <=> AMP + Diphosphate + L-Asparagine + L-Glutamate (R00578, EC 6.3.5.4). Catalysed by asparagine synthase (glutamine-hydrolysing): Sfum_0965.
  L-Glutamate => L-Glutamine. ATP + L-Glutamate + Ammonia <=> ADP + Orthophosphate + L-Glutamine (R00253, EC 6.3.1.2). Catalysed by glutamine synthetase: Sfum_0576.
  L-Glutamine => L-Glutamate. 2 L-Glutamate + NADP+ <=> L-Glutamine + 2-Oxoglutarate + NADPH + H+ (R00114, EC 1.4.1.13). Catalysed by glutamate synthase (NADPH) large chain: Sfum_1724; glutamate synthase (NADPH) small chain: Sfum_2150.
  L-Threonine <=> Glycine. L-Threonine <=> Glycine + Acetaldehyde (R00751, EC 4.1.2.48). Catalysed by threonine aldolase: Sfum_0699.
  Glycine <=> L-Serine. 5,10-Methylenetetrahydrofolate + Glycine + H2O <=> Tetrahydrofolate + L-Serine (R00945, EC 2.1.2.1). Catalysed by glycine hydroxymethyltransferase: Sfum_1377.
  L-Serine => Pyruvate. L-Serine <=> Pyruvate + Ammonia (R00220, EC 4.3.1.19). Catalysed by threonine dehydratase: Sfum_0736.
  2-Oxoglutarate <=> L-Glutamate. L-Alanine + 2-Oxoglutarate <=> Pyruvate + L-Glutamate (R00258, EC 2.6.1.2). Catalysed by alanine-synthesizing transaminase: Sfum_3570.
  (S)-1-Pyrroline-5-carboxylate => L-Proline. L-Proline + NAD+ <=> (S)-1-Pyrroline-5-carboxylate + NADH + H+ (R01248, EC 1.5.1.2). Catalysed by pyrroline-5-carboxylate reductase: Sfum_0197.
  O-Phospho-L-serine => L-Cysteine. O-Phospho-L-serine + Hydrogen sulfide <=> L-Cysteine + Orthophosphate (R07274, EC 2.5.1.47). Catalysed by cysteine synthase: Sfum_2681.
  L-Histidinol => L-Histidine. L-Histidinol + 2 NAD+ + H2O <=> L-Histidine + 2 NADH + 2 H+ (R01158, EC 1.1.1.23). Catalysed by histidinol dehydrogenase: Sfum_3299.
  L-Leucine <=> 4-Methyl-2-oxopentanoate. L-Leucine + 2-Oxoglutarate <=> 4-Methyl-2-oxopentanoate + L-Glutamate (R01090, EC 2.6.1.42). Catalysed by branched-chain amino acid aminotransferase: Sfum_3098, Sfum_3708.

Modules complete in this genome:
  Lysine biosynthesis, DAP aminotransferase pathway, aspartate => lysine (M00527)
  Valine/isoleucine biosynthesis, pyruvate => valine / 2-oxobutanoate => isoleucine (M00019)
  Cysteine biosynthesis, serine => cysteine (M00021)
  Shikimate pathway, phosphoenolpyruvate + erythrose-4P => chorismate (M00022)
  Tryptophan biosynthesis, chorismate => tryptophan (M00023)
  Ornithine biosynthesis, glutamate => ornithine (M00028)
  Citrate cycle, first carbon oxidation, oxaloacetate => 2-oxoglutarate (M00010)
  Glycolysis, core module involving three-carbon compounds (M00002)
  PRPP biosynthesis, ribose-5P => PRPP (M00005)
  Pentose phosphate pathway, non-oxidative phase, fructose-6P => ribose-5P (M00007)
  Proline biosynthesis, glutamate => proline (M00015)
  Isoleucine biosynthesis, threonine => 2-oxobutanoate => isoleucine (M00570)
  Leucine biosynthesis, 2-oxoisovalerate => 2-oxoisocaproate (M00432)
  Arginine biosynthesis, ornithine => arginine (M00844)
